TBE6-bin-02 (celawson87/reverseEcology): Carotenoid biosynthesis
Organism: an organism or community that the file does not name
5 reactions and 4 genes.
The model file names no subsystems; reactions are grouped by the subsystem or pathway that their identifiers have in BiGG, VMH, KEGG or MetaCyc, so a group may be only a fragment of its pathway.

1. Geranylgeranyl diphosphate geranylgeranyl diphosphate geranylgeranyltransferase (rxn01489_c), EC 2.5.1.32, 2.5.1.99
   2 Geranylgeranyl diphosphate -> PPi + H+ + Prephytoene diphosphate  (cytosol)
   Genes: TBE6-bin-02_CDS_3344 or TBE6-bin-02_CDS_6014

2. prephytoene diphosphate geranylgeranyl diphosphate geranylgeranyltransferase (rxn02945_c), EC 2.5.1.32
   Prephytoene diphosphate -> PPi + H+ + 15-cis-Phytoene  (cytosol)
   Genes: TBE6-bin-02_CDS_3344 or TBE6-bin-02_CDS_6014

3. prephytoene diphosphate geranylgeranyl diphosphate geranylgeranyltransferase (rxn05031_c), EC 2.5.1.32
   Prephytoene diphosphate -> PPi + H+ + Phytoene  (cytosol)
   Genes: TBE6-bin-02_CDS_3344 or TBE6-bin-02_CDS_6014

4. violaxanthin-neoxanthin isomerase (epoxide-opening) (rxn04757_c), EC 5.3.99.9
   Violaxanthin <-> Neoxanthin  (cytosol)
   Genes: TBE6-bin-02_CDS_5904 or TBE6-bin-02_CDS_5859

5. violaxanthin neoxanthin isomerase epoxide opening (rxn04760_c), EC 5.3.99.9
   9'-cis-Neoxanthin <-> 9-cis-Violaxanthin  (cytosol)
   Genes: TBE6-bin-02_CDS_5904 or TBE6-bin-02_CDS_5859